# Microbial metabolism in diverse environments - Candidatus Competibacteraceae bacterium Lyne_18-Q3-R50-59_BATAC.383_cln
KEGG pathway cbly01120
Organism: Candidatus Competibacteraceae bacterium Lyne_18-Q3-R50-59_BATAC.383_cln (Prokaryotes > Bacteria > other Gammaproteobacteria > unclassified Gammaproteobacteria)
Genes are placed on KEGG's reference pathway by orthology. The organism may not use every step.
Only part of this genome's gene assignments is listed here.
Class: Pathway map

[Pentose phosphate pathway, non-oxidative phase, fructose-6P => ribose-5P (module M00007, complete in this genome)]
1. D-Fructose 6-phosphate + D-Glyceraldehyde 3-phosphate <=> D-Erythrose 4-phosphate + D-Xylulose 5-phosphate (R01067, EC 2.2.1.1). Catalysed by transketolase: tkt (IPM89_02175).
2. D-Erythrose 4-phosphate + D-Fructose 6-phosphate <=> Sedoheptulose 7-phosphate + D-Glyceraldehyde 3-phosphate. Sedoheptulose 7-phosphate + D-Glyceraldehyde 3-phosphate <=> D-Erythrose 4-phosphate + D-Fructose 6-phosphate (R08575, EC 2.2.1.2). Catalysed by transaldolase: tal (IPM89_12920).
3. Sedoheptulose 7-phosphate + D-Glyceraldehyde 3-phosphate <=> D-Ribose 5-phosphate + D-Xylulose 5-phosphate (R01641, EC 2.2.1.1). Catalysed by transketolase: tkt.
4. D-Xylulose 5-phosphate <=> D-Ribulose 5-phosphate. D-Ribulose 5-phosphate <=> D-Xylulose 5-phosphate (R01529, EC 5.1.3.1). Catalysed by ribulose-phosphate 3-epimerase: rpe (IPM89_03805).
5. D-Ribulose 5-phosphate <=> D-Ribose 5-phosphate. D-Ribose 5-phosphate <=> D-Ribulose 5-phosphate (R01056, EC 5.3.1.6). Catalysed by ribose 5-phosphate isomerase A: rpiA (IPM89_02865).

[Reductive pentose phosphate cycle (Calvin cycle) (module M00165, partly present)]
1. CO2 + D-Ribulose 1,5-bisphosphate <=> 3-Phospho-D-glycerate. Reaction R00024.
2. 3-Phospho-D-glycerate <=> 3-Phospho-D-glyceroyl phosphate. Reaction R01512.
3. 3-Phospho-D-glyceroyl phosphate <=> D-Glyceraldehyde 3-phosphate. D-Glyceraldehyde 3-phosphate + Orthophosphate + NAD+ <=> 3-Phospho-D-glyceroyl phosphate + NADH + H+ (R01061, EC 1.2.1.12). Catalysed by glyceraldehyde 3-phosphate dehydrogenase (phosphorylating): gap (IPM89_02180).
4. D-Glyceraldehyde 3-phosphate <=> Glycerone phosphate (R01015, EC 5.3.1.1). Catalysed by triosephosphate isomerase (TIM): IPM89_01220.
5. D-Glyceraldehyde 3-phosphate + Glycerone phosphate <=> D-Fructose 1,6-bisphosphate. D-Fructose 1,6-bisphosphate <=> Glycerone phosphate + D-Glyceraldehyde 3-phosphate (R01068, EC 4.1.2.13). Catalysed by fructose-bisphosphate aldolase, class II: fbaA (IPM89_03885).
6. D-Fructose 1,6-bisphosphate <=> D-Fructose 6-phosphate. D-Fructose 1,6-bisphosphate + H2O <=> D-Fructose 6-phosphate + Orthophosphate (R00762, EC 3.1.3.11). Catalysed by fructose-1,6-bisphosphatase I: IPM89_10585.
7. D-Fructose 6-phosphate + D-Glyceraldehyde 3-phosphate <=> D-Erythrose 4-phosphate + D-Xylulose 5-phosphate. Reaction R01067 (tkt), as in step 1 of module M00007.
8. D-Erythrose 4-phosphate + Glycerone phosphate <=> Sedoheptulose 1,7-bisphosphate. Sedoheptulose 1,7-bisphosphate <=> Glycerone phosphate + D-Erythrose 4-phosphate (R01829, EC 4.1.2.13). Catalysed by fructose-bisphosphate aldolase, class II: fbaA.
9. From the product of step 7: D-Erythrose 4-phosphate + D-Fructose 6-phosphate <=> Sedoheptulose 7-phosphate + D-Glyceraldehyde 3-phosphate. Reaction R08575 (tal), as in step 2 of module M00007.
10. From the product of step 8: Sedoheptulose 1,7-bisphosphate <=> Sedoheptulose 7-phosphate. Reaction R01845.
11. Sedoheptulose 7-phosphate + D-Glyceraldehyde 3-phosphate <=> D-Ribose 5-phosphate + D-Xylulose 5-phosphate. Reaction R01641 (tkt), as in step 3 of module M00007.
12. D-Ribose 5-phosphate <=> D-Ribulose 5-phosphate. Reaction R01056 (rpiA), as in step 5 of module M00007.
13. From the product of step 11: D-Xylulose 5-phosphate <=> D-Ribulose 5-phosphate. Reaction R01529 (rpe), as in step 4 of module M00007.
14. D-Ribulose 5-phosphate <=> D-Ribulose 1,5-bisphosphate. Reaction R01523.

[Reductive citrate cycle (Arnon-Buchanan cycle) (module M00173, partly present)]
1. Acetyl-CoA <=> Pyruvate. 2 Reduced ferredoxin + Acetyl-CoA + CO2 + 2 H+ <=> 2 Oxidized ferredoxin + Pyruvate + CoA (R01196, EC 1.2.7.1). Catalysed by pyruvate-ferredoxin/flavodoxin oxidoreductase: nifJ (IPM89_00995). Alternatively: Pyruvate + CoA + Oxidized flavodoxin <=> Acetyl-CoA + CO2 + Reduced flavodoxin (R10866, EC 1.2.8.1). Catalysed by pyruvate-ferredoxin/flavodoxin oxidoreductase: nifJ.
2. Pyruvate <=> Phosphoenolpyruvate. ATP + Pyruvate + Orthophosphate <=> AMP + Phosphoenolpyruvate + Diphosphate (R00206, EC 2.7.9.1). Catalysed by pyruvate, orthophosphate dikinase: IPM89_00790.
3. Phosphoenolpyruvate <=> Oxaloacetate. Orthophosphate + Oxaloacetate <=> H2O + Phosphoenolpyruvate + CO2 (R00345, EC 4.1.1.31). Catalysed by phosphoenolpyruvate carboxylase: ppc (IPM89_05145).
4. Oxaloacetate <=> (S)-Malate. Reaction R00342.
5. (S)-Malate <=> Fumarate. Reaction R01082.
6. Fumarate <=> Succinate. Quinone + Succinate <=> Hydroquinone + Fumarate (R02164, EC 1.3.5.1). Catalysed by succinate dehydrogenase iron-sulfur subunit: IPM89_08620; succinate dehydrogenase cytochrome b subunit: sdhC (IPM89_08635); succinate dehydrogenase membrane anchor subunit: sdhD (IPM89_08630); succinate dehydrogenase flavoprotein subunit: frdA (IPM89_03080); succinate dehydrogenase iron-sulfur subunit: IPM89_03075; succinate dehydrogenase subunit C: IPM89_03070; succinate dehydrogenase subunit D: IPM89_03065.
7. Succinate <=> Succinyl-CoA. ATP + Succinate + CoA <=> ADP + Orthophosphate + Succinyl-CoA (R00405, EC 6.2.1.5). Catalysed by succinyl-CoA synthetase alpha subunit: sucD (IPM89_03340); succinyl-CoA synthetase beta subunit: sucC (IPM89_03335).
8. Succinyl-CoA <=> 2-Oxoglutarate. Reaction R01197.
9. 2-Oxoglutarate <=> Isocitrate. Isocitrate + NADP+ <=> 2-Oxoglutarate + CO2 + NADPH + H+ (R00267, EC 1.1.1.42). Catalysed by isocitrate dehydrogenase: icd (IPM89_12885).
10. Isocitrate <=> cis-Aconitate. Isocitrate <=> cis-Aconitate + H2O (R01900, EC 4.2.1.3). Catalysed by aconitate hydratase 2 / 2-methylisocitrate dehydratase: acnB (IPM89_06785).
11. cis-Aconitate <=> Citrate. Citrate <=> cis-Aconitate + H2O (R01325, EC 4.2.1.3). Catalysed by aconitate hydratase 2 / 2-methylisocitrate dehydratase: acnB.
12. Citrate <=> (3S)-Citryl-CoA. Reaction R01322.
13. (3S)-Citryl-CoA <=> Oxaloacetate + Acetyl-CoA. Reaction R00354.

[Pentose phosphate pathway (Pentose phosphate cycle) (module M00004, partly present)]
1. beta-D-Glucose 6-phosphate <=> D-Glucono-1,5-lactone 6-phosphate. Reaction R02736 or R10907.
2. D-Glucono-1,5-lactone 6-phosphate <=> 6-Phospho-D-gluconate. Reaction R02035.
3. 6-Phospho-D-gluconate <=> D-Ribulose 5-phosphate. Reaction R01528 or R10221.
4. D-Ribulose 5-phosphate <=> D-Xylulose 5-phosphate. Reaction R01529 (rpe), as in step 4 of module M00007.
5. From the product of step 3: D-Ribulose 5-phosphate <=> D-Ribose 5-phosphate. Reaction R01056 (rpiA), as in step 5 of module M00007.
6. D-Ribose 5-phosphate + D-Xylulose 5-phosphate <=> Sedoheptulose 7-phosphate + D-Glyceraldehyde 3-phosphate. Reaction R01641 (tkt), as in step 3 of module M00007.
7. Sedoheptulose 7-phosphate + D-Glyceraldehyde 3-phosphate <=> D-Erythrose 4-phosphate + D-Fructose 6-phosphate. Reaction R08575 (tal), as in step 2 of module M00007.
8. D-Erythrose 4-phosphate + D-Xylulose 5-phosphate <=> D-Fructose 6-phosphate + D-Glyceraldehyde 3-phosphate. Reaction R01067 (tkt), as in step 1 of module M00007.
9. D-Fructose 6-phosphate <=> alpha-D-Glucose 6-phosphate. alpha-D-Glucose 6-phosphate <=> D-Fructose 6-phosphate (R13199, EC 5.3.1.9). Catalysed by glucose-6-phosphate isomerase: pgi (IPM89_04445).
10. alpha-D-Glucose 6-phosphate <=> beta-D-Glucose 6-phosphate (R02739, EC 5.3.1.9). Catalysed by glucose-6-phosphate isomerase: pgi.

[Further reactions]
- Acetyl-CoA <=> Malonyl-CoA. ATP + Acetyl-CoA + HCO3- <=> ADP + Orthophosphate + Malonyl-CoA (R00742, EC 6.4.1.2). Catalysed by acetyl-CoA carboxylase, biotin carboxylase subunit: accC (IPM89_14135).
- (R)-Methylmalonyl-CoA <=> Succinyl-CoA (R00833, EC 5.4.99.2). Catalysed by methylmalonyl-CoA mutase: scpA (IPM89_03310).
- Succinyl-CoA <=> Succinate. Succinyl-CoA + (S)-Malate <=> Succinate + L-Malyl-CoA (R00406, EC 2.8.3.22). Catalysed by succinyl-CoA:(S)-malate CoA-transferase subunit A: IPM89_06360; succinyl-CoA:(S)-malate CoA-transferase subunit B: IPM89_06355.
- Acetoacetyl-CoA <=> Acetyl-CoA. 2 Acetyl-CoA <=> CoA + Acetoacetyl-CoA (R00238, EC 2.3.1.9). Catalysed by acetyl-CoA C-acetyltransferase: IPM89_05770, IPM89_11960.
- Acetoacetyl-CoA <=> (R)-3-Hydroxybutanoyl-CoA. (R)-3-Hydroxybutanoyl-CoA + NADP+ <=> Acetoacetyl-CoA + NADPH + H+ (R01977, EC 1.1.1.36). Catalysed by acetoacetyl-CoA reductase: phbB (IPM89_11955).
- Crotonoyl-CoA <=> (2S)-Ethylmalonyl-CoA. (2S)-Ethylmalonyl-CoA + NADP+ <=> Crotonoyl-CoA + CO2 + NADPH + H+ (R09291, EC 1.3.1.85). Catalysed by crotonyl-CoA carboxylase/reductase: ccrA (IPM89_03195), ccrA (IPM89_03765).
- (2R)-Ethylmalonyl-CoA <=> (2S)-Methylsuccinyl-CoA (R09292, EC 5.4.99.63). Catalysed by ethylmalonyl-CoA mutase: IPM89_03185.
- Oxaloacetate + Acetyl-CoA <=> Citrate. Citrate + CoA <=> Acetyl-CoA + H2O + Oxaloacetate (R00351, EC 2.3.3.1). Catalysed by citrate synthase: IPM89_01845.
- Isocitrate <=> Oxalosuccinate. Isocitrate + NADP+ <=> Oxalosuccinate + NADPH + H+ (R01899, EC 1.1.1.42). Catalysed by isocitrate dehydrogenase: icd.
- Oxalosuccinate <=> 2-Oxoglutarate. Oxalosuccinate <=> 2-Oxoglutarate + CO2 (R00268, EC 1.1.1.42). Catalysed by isocitrate dehydrogenase: icd.
- 2-Oxoglutarate <=> L-Glutamate. L-Glutamate + NADP+ + H2O <=> 2-Oxoglutarate + Ammonia + NADPH + H+ (R00248, EC 1.4.1.13). Catalysed by glutamate synthase (NADPH) large chain: gltB (IPM89_10110).
- 5-Aminopentanoate <=> 5-Oxopentanoate. 5-Aminopentanoate + 2-Oxoglutarate <=> 5-Oxopentanoate + L-Glutamate (R02274, EC 2.6.1.48). Catalysed by 4-aminobutyrate aminotransferase / (S)-3-amino-2-methylpropionate transaminase / 5-aminovalerate transaminase: gabT (IPM89_07815).
- 5-Oxopentanoate <=> Glutarate. 5-Oxopentanoate + NAD+ + H2O <=> Glutarate + NADH + H+ (R02401, EC 1.2.1.20). Catalysed by succinate-semialdehyde dehydrogenase / glutarate-semialdehyde dehydrogenase: gabD (IPM89_07820).
- Hydroxypyruvate <=> D-Glycerate. D-Glycerate + NAD+ <=> Hydroxypyruvate + NADH + H+ (R01388, EC 1.1.1.29). Catalysed by glycerate dehydrogenase: IPM89_14345.
- 2-Phospho-D-glycerate <=> Phosphoenolpyruvate. 2-Phospho-D-glycerate <=> Phosphoenolpyruvate + H2O (R00658, EC 4.2.1.11). Catalysed by enolase 1/2/3: eno (IPM89_12420).
- (3S)-3-Hydroxyadipyl-CoA <=> 3-Oxoadipyl-CoA. (3S)-3-Hydroxyadipyl-CoA + NAD+ <=> 3-Oxoadipyl-CoA + NADH + H+ (R06941, EC 1.1.1.157). Catalysed by 3-hydroxybutyryl-CoA dehydrogenase: IPM89_04525.
- Acetyl phosphate <=> Acetyl-CoA. Acetyl-CoA + Orthophosphate <=> CoA + Acetyl phosphate (R00230, EC 2.3.1.8). Catalysed by phosphate acetyltransferase: pta (IPM89_02425).
- Acetate <=> Acetyl-CoA. ATP + Acetate + CoA <=> AMP + Diphosphate + Acetyl-CoA (R00235, EC 6.2.1.1). Catalysed by acetyl-CoA synthetase: acsA (IPM89_03960), acs (IPM89_11690).
- 10-Formyltetrahydrofolate <=> 5,10-Methenyltetrahydrofolate. 5,10-Methenyltetrahydrofolate + H2O <=> 10-Formyltetrahydrofolate + H+ (R01655, EC 3.5.4.9). Catalysed by methylenetetrahydrofolate dehydrogenase (NADP+) / methenyltetrahydrofolate cyclohydrolase: folD (IPM89_03245).
- 5,10-Methenyltetrahydrofolate <=> 5,10-Methylenetetrahydrofolate. 5,10-Methylenetetrahydrofolate + NADP+ <=> 5,10-Methenyltetrahydrofolate + NADPH (R01220, EC 1.5.1.5). Catalysed by methylenetetrahydrofolate dehydrogenase (NADP+) / methenyltetrahydrofolate cyclohydrolase: folD.
- 5,10-Methylenetetrahydrofolate <=> 5-Methyltetrahydrofolate. 5-Methyltetrahydrofolate + NAD+ <=> 5,10-Methylenetetrahydrofolate + NADH + H+ (R07168, EC 1.5.1.54). Catalysed by methylenetetrahydrofolate reductase (NADH): metF (IPM89_08680).
- 4-Phospho-L-aspartate <=> L-Aspartate 4-semialdehyde. L-Aspartate 4-semialdehyde + Orthophosphate + NADP+ <=> 4-Phospho-L-aspartate + NADPH + H+ (R02291, EC 1.2.1.11). Catalysed by aspartate-semialdehyde dehydrogenase: asd (IPM89_13385).
- 2-Oxocyclohexane-1-carbonyl-CoA <=> Pimeloyl-CoA. 2-Oxocyclohexane-1-carbonyl-CoA + H2O <=> Pimeloyl-CoA (R05592, EC 3.1.2.-). Catalysed by 2-ketocyclohexanecarboxyl-CoA hydrolase: IPM89_08965.
- D-Fructose 6-phosphate <=> D-Fructose 1,6-bisphosphate. ATP + D-Fructose 6-phosphate <=> ADP + D-Fructose 1,6-bisphosphate (R00756, EC 2.7.1.11). Catalysed by ATP-dependent phosphofructokinase / diphosphate-dependent phosphofructokinase: IPM89_05780.
- Sulfate <=> Adenylyl sulfate. ATP + Sulfate <=> Diphosphate + Adenylyl sulfate (R00529, EC 2.7.7.4). Catalysed by bifunctional enzyme CysN/CysC: cysN (IPM89_06660); sulfate adenylyltransferase subunit 2: cysD (IPM89_06665).
- Adenylyl sulfate <=> 3'-Phosphoadenylyl sulfate. ATP + Adenylyl sulfate <=> ADP + 3'-Phosphoadenylyl sulfate (R00509, EC 2.7.1.25). Catalysed by bifunctional enzyme CysN/CysC: cysN.
- 3-(Methylthio)propanoyl-CoA <=> 3-(Methylthio)acryloyl-CoA. 3-(Methylthio)propanoyl-CoA + Acceptor <=> 3-(Methylthio)acryloyl-CoA + Reduced acceptor (R11130, EC 1.3.99.41). Catalysed by 3-(methylsulfanyl)propanoyl-CoA dehydrogenase: IPM89_06295.
- Nitrite <=> Nitrate. Nitrite + Acceptor + H2O <=> Nitrate + Reduced acceptor (R00798, EC 1.7.99.-). Catalysed by nitrate reductase / nitrite oxidoreductase, beta subunit: narH (IPM89_04020); nitrate reductase gamma subunit: narI (IPM89_04030).
- Nitrate <=> Nitrite. Nitrate + Hydroquinone <=> Nitrite + Quinone + H2O (R09497, EC 1.7.5.1). Catalysed by nitrate reductase / nitrite oxidoreductase, beta subunit: narH; nitrate reductase gamma subunit: narI.
- Thiosulfate <=> Tetrathionate. 2 Thiosulfate + 2 Ferricytochrome c <=> Tetrathionate + 2 Ferrocytochrome c (R00029, EC 1.8.2.2). Catalysed by thiosulfate dehydrogenase: IPM89_09750.
- (Z)-But-2-ene-1,2,3-tricarboxylate <=> (2S,3R)-3-Hydroxybutane-1,2,3-tricarboxylate. (2S,3R)-3-Hydroxybutane-1,2,3-tricarboxylate <=> (Z)-But-2-ene-1,2,3-tricarboxylate + H2O (R04425, EC 4.2.1.99). Catalysed by aconitate hydratase 2 / 2-methylisocitrate dehydratase: acnB.
- Acetylene <=> Ethylene. Acetylene + Reduced ferredoxin + 2 H+ + ATP + H2O <=> Ethylene + Oxidized ferredoxin + ADP + Orthophosphate (R05496, EC 1.18.6.1). Catalysed by nitrogenase molybdenum-iron protein alpha chain: nifD (IPM89_08015); nitrogenase iron protein NifH: nifH (IPM89_08010).
- Glycolate <=> Glyoxylate. Glycolate + NAD+ <=> Glyoxylate + NADH + H+ (R00717, EC 1.1.1.29). Catalysed by glycerate dehydrogenase: IPM89_14345.
- Pyruvate <=> Phosphoenolpyruvate. ATP + Pyruvate <=> ADP + Phosphoenolpyruvate (R00200, EC 2.7.1.40). Catalysed by pyruvate kinase: pyk (IPM89_02940).
- Pyruvate <=> Acetyl-CoA. Pyruvate + CoA + NAD+ <=> Acetyl-CoA + CO2 + NADH + H+ (R00209, EC 1.2.1.104). Catalysed by pyruvate dehydrogenase E1 component: aceE (IPM89_02625); dihydrolipoyl dehydrogenase: lpdA (IPM89_11715); pyruvate dehydrogenase E2 component (dihydrolipoyllysine-residue acetyltransferase): aceF (IPM89_02620).
- Succinate semialdehyde <=> Succinate. Succinate semialdehyde + NAD+ + H2O <=> Succinate + NADH + H+ (R00713, EC 1.2.1.16). Catalysed by succinate-semialdehyde dehydrogenase / glutarate-semialdehyde dehydrogenase: gabD.
- Succinate semialdehyde <=> Succinate. Succinate semialdehyde + NADP+ + H2O <=> Succinate + NADPH + H+ (R00714, EC 1.2.1.16, 1.2.1.79). Catalysed by succinate-semialdehyde dehydrogenase / glutarate-semialdehyde dehydrogenase: gabD.
- (S)-3-Hydroxybutanoyl-CoA <=> Acetoacetyl-CoA. (S)-3-Hydroxybutanoyl-CoA + NADP+ <=> Acetoacetyl-CoA + NADPH + H+ (R01976, EC 1.1.1.157). Catalysed by 3-hydroxybutyryl-CoA dehydrogenase: IPM89_04525.
- Oxaloacetate <=> Phosphoenolpyruvate. GTP + Oxaloacetate <=> GDP + Phosphoenolpyruvate + CO2 (R00431, EC 4.1.1.32). Catalysed by phosphoenolpyruvate carboxykinase (GTP): IPM89_06795.
- Oxaloacetate <=> Phosphoenolpyruvate. ITP + Oxaloacetate <=> IDP + Phosphoenolpyruvate + CO2 (R00726, EC 4.1.1.32). Catalysed by phosphoenolpyruvate carboxykinase (GTP): IPM89_06795.
- L-Glutamate <=> L-Glutamine. 2 L-Glutamate + 2 Oxidized ferredoxin <=> L-Glutamine + 2-Oxoglutarate + 2 Reduced ferredoxin + 2 H+ (R00021, EC 1.4.7.1). Catalysed by glutamate synthase (ferredoxin): gltB (IPM89_05680).
- L-Glutamate <=> L-Glutamine. 2 L-Glutamate + NADP+ <=> L-Glutamine + 2-Oxoglutarate + NADPH + H+ (R00114, EC 1.4.1.13). Catalysed by glutamate synthase (NADPH) large chain: gltB.
- 2-Oxoglutarate <=> Succinyl-CoA. 2-Oxoglutarate + CoA + NAD+ <=> Succinyl-CoA + CO2 + NADH + H+ (R08549, EC 1.2.1.105). Catalysed by dihydrolipoyl dehydrogenase: lpdA; 2-oxoglutarate dehydrogenase E2 component (dihydrolipoamide succinyltransferase): odhB (IPM89_11710).
- 4-Aminobutanoate <=> Succinate semialdehyde. 4-Aminobutanoate + 2-Oxoglutarate <=> Succinate semialdehyde + L-Glutamate (R01648, EC 2.6.1.19). Catalysed by 4-aminobutyrate aminotransferase / (S)-3-amino-2-methylpropionate transaminase / 5-aminovalerate transaminase: gabT.
- L-Glutamate <=> L-Glutamyl-tRNA(Glu). tRNA(Glu) + L-Glutamate + ATP <=> L-Glutamyl-tRNA(Glu) + Diphosphate + AMP (R05578, EC 6.1.1.17). Catalysed by glutamyl-tRNA synthetase: gltX (IPM89_15425).
- (S)-4-Amino-5-oxopentanoate <=> 5-Aminolevulinate. 5-Aminolevulinate <=> (S)-4-Amino-5-oxopentanoate (R02272, EC 5.4.3.8). Catalysed by glutamate-1-semialdehyde 2,1-aminomutase: hemL (IPM89_03570).
- 5-Aminolevulinate <=> Porphobilinogen. 2 5-Aminolevulinate <=> Porphobilinogen + 2 H2O (R00036, EC 4.2.1.24). Catalysed by porphobilinogen synthase: hemB (IPM89_05045).
- Porphobilinogen <=> Hydroxymethylbilane. 4 Porphobilinogen + H2O <=> Hydroxymethylbilane + 4 Ammonia (R00084, EC 2.5.1.61). Catalysed by hydroxymethylbilane synthase: hemC (IPM89_04200).
- Uroporphyrinogen III <=> Precorrin 2. 2 S-Adenosyl-L-methionine + Uroporphyrinogen III <=> 2 S-Adenosyl-L-homocysteine + Precorrin 2 (R03194, EC 2.1.1.107). Catalysed by uroporphyrin-III C-methyltransferase / precorrin-2 dehydrogenase / sirohydrochlorin ferrochelatase: cobA (IPM89_05810).
- Precorrin 2 <=> Sirohydrochlorin. Precorrin 2 + NAD+ <=> Sirohydrochlorin + NADH + H+ (R03947, EC 1.3.1.76). Catalysed by uroporphyrin-III C-methyltransferase / precorrin-2 dehydrogenase / sirohydrochlorin ferrochelatase: cobA.
- Isocitrate <=> Glyoxylate. Isocitrate <=> Succinate + Glyoxylate (R00479, EC 4.1.3.1). Catalysed by isocitrate/methylisocitrate lyase: aceA (IPM89_07365).
- D-Fructose 6-phosphate <=> D-Fructose 1,6-bisphosphate. Diphosphate + D-Fructose 6-phosphate <=> Orthophosphate + D-Fructose 1,6-bisphosphate (R00764, EC 2.7.1.90). Catalysed by ATP-dependent phosphofructokinase / diphosphate-dependent phosphofructokinase: IPM89_05780.
- Glutaconyl-1-CoA <=> Crotonoyl-CoA. Glutaconyl-1-CoA <=> Crotonoyl-CoA + CO2 (R03028, EC 1.3.8.6, 7.2.4.5). Catalysed by carboxybiotin decarboxylase: IPM89_03215, IPM89_03740; glutaconyl-CoA/methylmalonyl-CoA decarboxylase subunit gamma: IPM89_03220.
- L-Serine <=> O-Acetyl-L-serine. L-Serine + Acetyl-CoA <=> O-Acetyl-L-serine + CoA (R00586, EC 2.3.1.30). Catalysed by serine O-acetyltransferase: cysE (IPM89_03445).
- Hydrogen sulfide + O-Acetyl-L-serine <=> Acetate + L-Cysteine. O-Acetyl-L-serine + Hydrogen sulfide <=> L-Cysteine + Acetate (R00897, EC 2.5.1.47). Catalysed by cysteine synthase: cysK (IPM89_09730).
- 2-Phospho-D-glycerate <=> 3-Phospho-D-glycerate (R01518, EC 5.4.2.11). Catalysed by 2,3-bisphosphoglycerate-dependent phosphoglycerate mutase: gpmA (IPM89_01900).
- alpha-D-Glucose 6-phosphate <=> beta-D-Fructose 6-phosphate (R02740, EC 5.3.1.9). Catalysed by glucose-6-phosphate isomerase: pgi.
- S-Formylglutathione <=> Formate. S-Formylglutathione + H2O <=> Formate + Glutathione (R00527, EC 3.1.2.12). Catalysed by S-formylglutathione hydrolase: fghA (IPM89_11290).
- Urea <=> HCO3- + Ammonia. Urea + 2 H2O <=> HCO3- + 2 Ammonia (R13420, EC 3.5.1.5). Catalysed by urease subunit alpha: ureC (IPM89_00470); urease subunit gamma: ureA (IPM89_00480).
- Ammonia <=> L-Glutamine. ATP + L-Glutamate + Ammonia <=> ADP + Orthophosphate + L-Glutamine (R00253, EC 6.3.1.2). Catalysed by glutamine synthetase: glnA (IPM89_14760).
- 3'-Phosphoadenylyl sulfate <=> Adenylyl sulfate. 3'-Phosphoadenylyl sulfate + H2O <=> Adenylyl sulfate + Orthophosphate (R00508, EC 3.1.3.7). Catalysed by 3'(2'), 5'-bisphosphate nucleotidase: cysQ (IPM89_01710), cysQ (IPM89_12605).
- Nitrogen <=> Ammonia. 16 ATP + Nitrogen + 8 Reduced ferredoxin + 8 H+ + 16 H2O <=> 16 Orthophosphate + 16 ADP + 8 Oxidized ferredoxin + 2 Ammonia + Hydrogen (R05185, EC 1.18.6.1). Catalysed by nitrogenase molybdenum-iron protein alpha chain: nifD; nitrogenase iron protein NifH: nifH.
- D-Glucose 1-phosphate <=> UDP-glucose. UTP + D-Glucose 1-phosphate <=> Diphosphate + UDP-glucose (R00289, EC 2.7.7.9). Catalysed by UTP--glucose-1-phosphate uridylyltransferase: galU (IPM89_01390).
- O-Phospho-L-serine <=> L-Serine. O-Phospho-L-serine + H2O <=> L-Serine + Orthophosphate (R00582, EC 3.1.3.3). Catalysed by phosphoserine / homoserine phosphotransferase: thrH (IPM89_10085).
- Ethanol <=> Acetaldehyde. Ethanol + NADP+ <=> Acetaldehyde + NADPH + H+ (R00746, EC 1.1.1.2). Catalysed by alcohol/geraniol dehydrogenase (NADP+): IPM89_10240.
- D-Fructose 1-phosphate <=> Glycerone phosphate. D-Fructose 1-phosphate <=> Glycerone phosphate + D-Glyceraldehyde (R02568, EC 4.1.2.13). Catalysed by fructose-bisphosphate aldolase, class II: fbaA.
- beta-D-Glucose <=> beta-D-Glucose 6-phosphate. Polyphosphate + beta-D-Glucose <=> Polyphosphate + beta-D-Glucose 6-phosphate (R02187, EC 2.7.1.63). Catalysed by polyphosphate glucokinase: IPM89_12095.
- alpha-D-Glucose <=> alpha-D-Glucose 6-phosphate. Polyphosphate + alpha-D-Glucose <=> Polyphosphate + alpha-D-Glucose 6-phosphate (R02189, EC 2.7.1.63). Catalysed by polyphosphate glucokinase: IPM89_12095.
- D-Glucose 1-phosphate <=> alpha-D-Glucose 6-phosphate (R00959, EC 5.4.2.2). Catalysed by phosphoglucomutase: IPM89_00320.
- Butanoyl-CoA <=> Crotonoyl-CoA. Butanoyl-CoA + FAD <=> FADH2 + Crotonoyl-CoA (R01175, EC 1.3.8.1). Catalysed by butyryl-CoA dehydrogenase: IPM89_08950.
- Pyridoxamine <=> Pyridoxal. Pyridoxamine + H2O + Oxygen <=> Pyridoxal + Ammonia + Hydrogen peroxide (R01710, EC 1.4.3.5). Catalysed by pyridoxamine 5'-phosphate oxidase: pdxH (IPM89_03920).
- Pyridoxine <=> Pyridoxal. Pyridoxine + Oxygen <=> Pyridoxal + Hydrogen peroxide (R01711, EC 1.4.3.5). Catalysed by pyridoxamine 5'-phosphate oxidase: pdxH.
- L-Homoserine <=> O-Phospho-L-homoserine. ATP + L-Homoserine <=> ADP + O-Phospho-L-homoserine (R01771, EC 2.7.1.39). Catalysed by phosphoserine / homoserine phosphotransferase: thrH.
- O-Phospho-L-homoserine <=> L-Threonine. O-Phospho-L-homoserine + H2O <=> L-Threonine + Orthophosphate (R01466, EC 4.2.3.1). Catalysed by threonine synthase: IPM89_06920.
- N-Succinyl-LL-2,6-diaminoheptanedioate <=> LL-2,6-Diaminoheptanedioate. N-Succinyl-LL-2,6-diaminoheptanedioate + H2O <=> Succinate + LL-2,6-Diaminoheptanedioate (R02734, EC 3.5.1.18). Catalysed by succinyl-diaminopimelate desuccinylase: dapE (IPM89_08385).
- LL-2,6-Diaminoheptanedioate <=> meso-2,6-Diaminoheptanedioate (R02735, EC 5.1.1.7). Catalysed by diaminopimelate epimerase: dapF (IPM89_06110).
- meso-2,6-Diaminoheptanedioate <=> L-Lysine. meso-2,6-Diaminoheptanedioate <=> L-Lysine + CO2 (R00451, EC 4.1.1.20). Catalysed by diaminopimelate decarboxylase: lysA (IPM89_06125), IPM89_07920.
- Geraniol <=> Geranial. Geraniol + NADP+ <=> Geranial + NADPH + H+ (R03581, EC 1.1.1.183). Catalysed by alcohol/geraniol dehydrogenase (NADP+): IPM89_10240.
- O-Phospho-L-serine <=> 3-Phosphonooxypyruvate. O-Phospho-L-serine + 2-Oxoglutarate <=> 3-Phosphonooxypyruvate + L-Glutamate (R04173, EC 2.6.1.52). Catalysed by phosphoserine aminotransferase: serC (IPM89_14245).
- 2,3,4,5-Tetrahydrodipicolinate <=> (2S,4S)-4-Hydroxy-2,3,4,5-tetrahydrodipicolinate. 2,3,4,5-Tetrahydrodipicolinate + NAD+ + H2O <=> (2S,4S)-4-Hydroxy-2,3,4,5-tetrahydrodipicolinate + NADH + H+ (R04198, EC 1.17.1.8). Catalysed by 4-hydroxy-tetrahydrodipicolinate reductase: dapB (IPM89_01820).
- 2,3,4,5-Tetrahydrodipicolinate <=> (2S,4S)-4-Hydroxy-2,3,4,5-tetrahydrodipicolinate. 2,3,4,5-Tetrahydrodipicolinate + NADP+ + H2O <=> (2S,4S)-4-Hydroxy-2,3,4,5-tetrahydrodipicolinate + NADPH + H+ (R04199, EC 1.17.1.8). Catalysed by 4-hydroxy-tetrahydrodipicolinate reductase: dapB.
- 2,3,4,5-Tetrahydrodipicolinate <=> N-Succinyl-2-L-amino-6-oxoheptanedioate. Succinyl-CoA + 2,3,4,5-Tetrahydrodipicolinate + H2O <=> CoA + N-Succinyl-2-L-amino-6-oxoheptanedioate (R04365, EC 2.3.1.117). Catalysed by 2,3,4,5-tetrahydropyridine-2,6-dicarboxylate N-succinyltransferase: dapD (IPM89_08370).
- Chloroacetic acid <=> Glycolate. Chloroacetic acid + H2O <=> Glycolate + Hydrochloric acid (R05287, EC 3.8.1.2). Catalysed by 2-haloacid dehalogenase: IPM89_04080.
- Lactoyl-CoA <=> (S)-Lactate. Lactoyl-CoA + Acetate <=> (S)-Lactate + Acetyl-CoA (R05508, EC 2.8.3.1). Catalysed by propionate CoA-transferase: IPM89_07190.
- Nerol <=> cis-Citral. Nerol + NADP+ <=> cis-Citral + NADPH + H+ (R08083, EC 1.1.1.183). Catalysed by alcohol/geraniol dehydrogenase (NADP+): IPM89_10240.

[Modules complete in this genome]
- Pentose phosphate pathway, non-oxidative phase, fructose-6P => ribose-5P (M00007)
- Phosphate acetyltransferase-acetate kinase pathway, acetyl-CoA => acetate (M00579)
- CAM (Crassulacean acid metabolism), light (M00169)
